Pathway: Metabolic pathways - Providencia alcalifaciens (part 5 of 8)
KEGG pathway pala01100
Organism: Providencia alcalifaciens (Prokaryotes > Bacteria > Enterobacteria > Providencia)
Derived from the reference map by orthology, which does not show that the pathway is active here.

Reductive citrate cycle (Arnon-Buchanan cycle) (module M00173, partly present):
4. Oxaloacetate <=> (S)-Malate. Reaction R00342 (CO695_06180), as in step 10 of module M00009.
5. (S)-Malate <=> Fumarate. Reaction R01082 (CO695_06780, fumC), as in step 9 of module M00009.
6. Fumarate <=> Succinate. Reaction R02164 (CO695_18515, sdhB, CO695_18525, sdhD, CO695_07195, CO695_07190, CO695_07185, CO695_07180), as in step 8 of module M00009.
7. Succinate <=> Succinyl-CoA. Reaction R00405 (CO695_18490, CO695_18495), as in step 7 of module M00009.
8. Succinyl-CoA <=> 2-Oxoglutarate. Reaction R01197. No gene is listed for this step.
9. 2-Oxoglutarate <=> Isocitrate. Reaction R00267 (CO695_12790), as in step 3 of module M00009.
10. Isocitrate <=> cis-Aconitate. Reaction R01900 (acnB, acnA), as in step 2 of module M00009.
11. cis-Aconitate <=> Citrate. Reaction R01325 (acnB, acnA), as in step 2 of module M00009.
12. Citrate <=> (3S)-Citryl-CoA. Reaction R01322. No gene is listed for this step.
13. (3S)-Citryl-CoA <=> Oxaloacetate + Acetyl-CoA. Reaction R00354. No gene is listed for this step.

Phenylacetate degradation, phenylaxetate => acetyl-CoA/succinyl-CoA (module M00878, partly present):
1. Phenylacetic acid <=> Phenylacetyl-CoA. ATP + Phenylacetic acid + CoA <=> AMP + Diphosphate + Phenylacetyl-CoA (R02539, EC 6.2.1.30). Catalysed by phenylacetate-CoA ligase: paaF (CO695_03815).
2. Phenylacetyl-CoA <=> 2-(1,2-Epoxy-1,2-dihydrophenyl)acetyl-CoA. Phenylacetyl-CoA + Oxygen + NADPH + H+ <=> 2-(1,2-Epoxy-1,2-dihydrophenyl)acetyl-CoA + H2O + NADP+ (R09838, EC 1.14.13.149). Catalysed by ring-1,2-phenylacetyl-CoA epoxidase subunit PaaA: CO695_03765; ring-1,2-phenylacetyl-CoA epoxidase subunit PaaC: paaI (CO695_03775); ring-1,2-phenylacetyl-CoA epoxidase subunit PaaD: paaJ (CO695_03780); ring-1,2-phenylacetyl-CoA epoxidase subunit PaaE: CO695_03785.
3. 2-(1,2-Epoxy-1,2-dihydrophenyl)acetyl-CoA <=> 2-Oxepin-2(3H)-ylideneacetyl-CoA (R09837, EC 5.3.3.18). Catalysed by 2-(1,2-epoxy-1,2-dihydrophenyl)acetyl-CoA isomerase: CO695_03795.
4. 2-Oxepin-2(3H)-ylideneacetyl-CoA <=> 3-Oxo-5,6-dehydrosuberyl-CoA semialdehyde. 2-Oxepin-2(3H)-ylideneacetyl-CoA + H2O <=> 3-Oxo-5,6-dehydrosuberyl-CoA semialdehyde (R09836, EC 3.3.2.12). Catalysed by oxepin-CoA hydrolase / 3-oxo-5,6-dehydrosuberyl-CoA semialdehyde dehydrogenase: CO695_03760.
5. 3-Oxo-5,6-dehydrosuberyl-CoA semialdehyde <=> 3-Oxo-5,6-dehydrosuberyl-CoA. 3-Oxo-5,6-dehydrosuberyl-CoA semialdehyde + NADP+ + H2O <=> 3-Oxo-5,6-dehydrosuberyl-CoA + NADPH + H+ (R09820, EC 1.2.1.91). Catalysed by oxepin-CoA hydrolase / 3-oxo-5,6-dehydrosuberyl-CoA semialdehyde dehydrogenase: CO695_03760.
6. 3-Oxo-5,6-dehydrosuberyl-CoA <=> 5-Carboxy-2-pentenoyl-CoA. 3-Oxo-5,6-dehydrosuberyl-CoA + CoA <=> 5-Carboxy-2-pentenoyl-CoA + Acetyl-CoA (R09839, EC 2.3.1.223). Catalysed by 3-oxo-5,6-didehydrosuberyl-CoA/3-oxoadipyl-CoA thiolase: pcaF (CO695_03810); 2-(1,2-epoxy-1,2-dihydrophenyl)acetyl-CoA isomerase: CO695_03795.
7. 5-Carboxy-2-pentenoyl-CoA <=> (3S)-3-Hydroxyadipyl-CoA. 5-Carboxy-2-pentenoyl-CoA + H2O <=> (3S)-3-Hydroxyadipyl-CoA (R06942, EC 4.2.1.17). Catalysed by enoyl-CoA hydratase: CO695_03790; 3-hydroxyacyl-CoA dehydrogenase / enoyl-CoA hydratase / 3-hydroxybutyryl-CoA epimerase: CO695_11510; 3-hydroxyacyl-CoA dehydrogenase / enoyl-CoA hydratase / 3-hydroxybutyryl-CoA epimerase / enoyl-CoA isomerase: CO695_01990.
8. (3S)-3-Hydroxyadipyl-CoA <=> 3-Oxoadipyl-CoA. (3S)-3-Hydroxyadipyl-CoA + NAD+ <=> 3-Oxoadipyl-CoA + NADH + H+ (R06941, EC 1.1.1.157, 1.1.1.35). Catalysed by 3-hydroxybutyryl-CoA dehydrogenase: CO695_03800; 3-hydroxyacyl-CoA dehydrogenase / enoyl-CoA hydratase / 3-hydroxybutyryl-CoA epimerase: CO695_11510; 3-hydroxyacyl-CoA dehydrogenase / enoyl-CoA hydratase / 3-hydroxybutyryl-CoA epimerase / enoyl-CoA isomerase: CO695_01990.
9. 3-Oxoadipyl-CoA <=> Succinyl-CoA. Succinyl-CoA + Acetyl-CoA <=> CoA + 3-Oxoadipyl-CoA (R00829, EC 2.3.1.16, 2.3.1.174). Catalysed by acetyl-CoA acyltransferase: CO695_01995, fadI; 3-oxo-5,6-didehydrosuberyl-CoA/3-oxoadipyl-CoA thiolase: pcaF.

Pimeloyl-ACP biosynthesis, BioC-BioH pathway, malonyl-ACP => pimeloyl-ACP (module M00572, partly present):
1. Malonyl-[acyl-carrier protein] <=> Malonyl-[acp] methyl ester. S-Adenosyl-L-methionine + Malonyl-[acyl-carrier protein] <=> S-Adenosyl-L-homocysteine + Malonyl-[acp] methyl ester (R09543, EC 2.1.1.197). Catalysed by malonyl-CoA O-methyltransferase: bioC (CO695_18295).
2. Malonyl-[acp] methyl ester <=> 3-Ketoglutaryl-[acp] methyl ester. Malonyl-[acp] methyl ester + Malonyl-[acyl-carrier protein] <=> 3-Ketoglutaryl-[acp] methyl ester + CO2 + Acyl-carrier protein (R10115, EC 2.3.1.179, 2.3.1.41). Catalysed by 3-oxoacyl-[acyl-carrier-protein] synthase I: CO695_11585; 3-oxoacyl-[acyl-carrier-protein] synthase II: fabF.
3. 3-Ketoglutaryl-[acp] methyl ester <=> 3-Hydroxyglutaryl-[acp] methyl ester. 3-Ketoglutaryl-[acp] methyl ester + NADPH + H+ <=> 3-Hydroxyglutaryl-[acp] methyl ester + NADP+ (R10116, EC 1.1.1.100). Catalysed by 3-oxoacyl-[acyl-carrier protein] reductase: fabG, CO695_12740.
4. 3-Hydroxyglutaryl-[acp] methyl ester <=> Enoylglutaryl-[acp] methyl ester. 3-Hydroxyglutaryl-[acp] methyl ester <=> Enoylglutaryl-[acp] methyl ester + H2O (R10117, EC 4.2.1.59). Catalysed by 3-hydroxyacyl-[acyl-carrier-protein] dehydratase: fabZ.
5. Enoylglutaryl-[acp] methyl ester <=> Glutaryl-[acp] methyl ester. Reaction R10118. No gene is listed for this step.
6. Glutaryl-[acp] methyl ester <=> 3-Ketopimeloyl-[acp] methyl ester. Glutaryl-[acp] methyl ester + Malonyl-[acyl-carrier protein] <=> 3-Ketopimeloyl-[acp] methyl ester + CO2 + Acyl-carrier protein (R10119, EC 2.3.1.179, 2.3.1.41). Catalysed by 3-oxoacyl-[acyl-carrier-protein] synthase I: CO695_11585; 3-oxoacyl-[acyl-carrier-protein] synthase II: fabF.
7. 3-Ketopimeloyl-[acp] methyl ester <=> 3-Hydroxypimeloyl-[acp] methyl ester. 3-Ketopimeloyl-[acp] methyl ester + NADPH + H+ <=> 3-Hydroxypimeloyl-[acp] methyl ester + NADP+ (R10120, EC 1.1.1.100). Catalysed by 3-oxoacyl-[acyl-carrier protein] reductase: fabG, CO695_12740.
8. 3-Hydroxypimeloyl-[acp] methyl ester <=> Enoylpimeloyl-[acp] methyl ester. 3-Hydroxypimeloyl-[acp] methyl ester <=> Enoylpimeloyl-[acp] methyl ester + H2O (R10121, EC 4.2.1.59). Catalysed by 3-hydroxyacyl-[acyl-carrier-protein] dehydratase: fabZ.
9. Enoylpimeloyl-[acp] methyl ester <=> Pimeloyl-[acyl-carrier protein] methyl ester. Reaction R10122. No gene is listed for this step.
10. Pimeloyl-[acyl-carrier protein] methyl ester <=> Pimeloyl-[acyl-carrier protein]. Pimeloyl-[acyl-carrier protein] methyl ester + H2O <=> Pimeloyl-[acyl-carrier protein] + Methanol (R09725, EC 3.1.1.85). Catalysed by pimeloyl-[acyl-carrier protein] methyl ester esterase: bioH (CO695_03655).

Adenine ribonucleotide degradation, AMP => Urate (module M00958, partly present):
1. AMP <=> IMP. Reaction R00181. No gene is listed for this step.
2. IMP <=> Inosine. IMP + H2O <=> Inosine + Orthophosphate (R01126, EC 3.1.3.5). Catalysed by 5'-nucleotidase: CO695_12670; 5'/3'-nucleotidase: CO695_08955; 5'-nucleotidase / UDP-sugar diphosphatase: ushA (CO695_09445).
3. From the substrate of step 1: AMP <=> Adenosine. AMP + H2O <=> Adenosine + Orthophosphate (R00183, EC 3.1.3.5). Catalysed by 5'-nucleotidase: CO695_12670; 5'/3'-nucleotidase: CO695_08955; 5'-nucleotidase / UDP-sugar diphosphatase: ushA.
4. Adenosine <=> Inosine. Adenosine + H2O <=> Inosine + Ammonia (R01560, EC 3.5.4.4). Catalysed by adenosine deaminase: CO695_14440; purine-nucleoside/S-methyl-5'-thioadenosine phosphorylase / adenosine deaminase: CO695_00175.
5. Inosine <=> Hypoxanthine. Inosine + Orthophosphate <=> Hypoxanthine + alpha-D-Ribose 1-phosphate (R01863, EC 2.4.2.1). Catalysed by purine-nucleoside phosphorylase: CO695_04800; purine-nucleoside phosphorylase: deoD (CO695_01790); purine-nucleoside/S-methyl-5'-thioadenosine phosphorylase / adenosine deaminase: CO695_00175.
6. Hypoxanthine <=> Xanthine. Reaction R01768 or R01769. No gene is listed for this step.
7. Xanthine <=> Urate. Reaction R02103 or R02107. No gene is listed for this step.

GABA (gamma-Aminobutyrate) shunt (module M00027, partly present):
1. L-Glutamate <=> 4-Aminobutanoate. L-Glutamate <=> 4-Aminobutanoate + CO2 (R00261, EC 4.1.1.15). Catalysed by glutamate decarboxylase: CO695_05245.
2. 4-Aminobutanoate <=> Succinate semialdehyde. Reaction R01648 or R10178. No gene is listed for this step.
3. Succinate semialdehyde <=> Succinate. Succinate semialdehyde + NAD+ + H2O <=> Succinate + NADH + H+ (R00713, EC 1.2.1.16). Catalysed by succinate-semialdehyde dehydrogenase / glutarate-semialdehyde dehydrogenase: gabD (CO695_00770). Alternatively: Succinate semialdehyde + NADP+ + H2O <=> Succinate + NADPH + H+ (R00714, EC 1.2.1.16, 1.2.1.79). Catalysed by succinate-semialdehyde dehydrogenase / glutarate-semialdehyde dehydrogenase: gabD.

GABA biosynthesis, prokaryotes, putrescine => GABA (module M00136, partly present):
1. Putrescine <=> gamma-L-Glutamylputrescine. Reaction R07414. No gene is listed for this step.
2. gamma-L-Glutamylputrescine <=> gamma-Glutamyl-gamma-aminobutyraldehyde. gamma-L-Glutamylputrescine + H2O + Oxygen <=> gamma-Glutamyl-gamma-aminobutyraldehyde + Ammonia + Hydrogen peroxide (R07415, EC 1.4.3.-). Catalysed by gamma-glutamylputrescine oxidase: CO695_01910.
3. gamma-Glutamyl-gamma-aminobutyraldehyde <=> 4-(L-gamma-Glutamylamino)butanoate. gamma-Glutamyl-gamma-aminobutyraldehyde + NAD+ + H2O <=> 4-(L-gamma-Glutamylamino)butanoate + NADH + H+ (R07417, EC 1.2.1.99). Catalysed by 4-(gamma-glutamylamino)butanal dehydrogenase: CO695_15340. Alternatively: gamma-Glutamyl-gamma-aminobutyraldehyde + NADP+ + H2O <=> 4-(L-gamma-Glutamylamino)butanoate + NADPH + H+ (R07418, EC 1.2.1.99). Catalysed by 4-(gamma-glutamylamino)butanal dehydrogenase: CO695_15340.
4. 4-(L-gamma-Glutamylamino)butanoate <=> 4-Aminobutanoate. Reaction R07419. No gene is listed for this step.

C1-unit interconversion, prokaryotes (module M00140, partly present):
1. Tetrahydrofolate <=> 5,10-Methylenetetrahydrofolate. 5,10-Methylenetetrahydrofolate + Glycine + H2O <=> Tetrahydrofolate + L-Serine (R00945, EC 2.1.2.1). Catalysed by glycine hydroxymethyltransferase: CO695_11145.
2. 5,10-Methylenetetrahydrofolate <=> 5,10-Methenyltetrahydrofolate. 5,10-Methylenetetrahydrofolate + NADP+ <=> 5,10-Methenyltetrahydrofolate + NADPH (R01220, EC 1.5.1.5). Catalysed by methylenetetrahydrofolate dehydrogenase (NADP+) / methenyltetrahydrofolate cyclohydrolase: CO695_09555.
3. 5,10-Methenyltetrahydrofolate <=> 10-Formyltetrahydrofolate. 5,10-Methenyltetrahydrofolate + H2O <=> 10-Formyltetrahydrofolate + H+ (R01655, EC 3.5.4.9). Catalysed by methylenetetrahydrofolate dehydrogenase (NADP+) / methenyltetrahydrofolate cyclohydrolase: CO695_09555.
4. 10-Formyltetrahydrofolate <=> Tetrahydrofolate. Reaction R00943. No gene is listed for this step.

Isoleucine biosynthesis, pyruvate => 2-oxobutanoate (module M00535, partly present):
1. Pyruvate <=> (R)-2-Methylmalate. Reaction R07399. No gene is listed for this step.
2. (R)-2-Methylmalate <=> 2-Methylmaleate. (R)-2-Methylmalate <=> 2-Methylmaleate + H2O (R03896, EC 4.2.1.35). Catalysed by 3-isopropylmalate/(R)-2-methylmalate dehydratase large subunit: leuC; 3-isopropylmalate/(R)-2-methylmalate dehydratase small subunit: leuD.
3. 2-Methylmaleate <=> D-erythro-3-Methylmalate. 2-Methylmaleate + H2O <=> D-erythro-3-Methylmalate (R03898, EC 4.2.1.35). Catalysed by 3-isopropylmalate/(R)-2-methylmalate dehydratase large subunit: leuC; 3-isopropylmalate/(R)-2-methylmalate dehydratase small subunit: leuD.
4. D-erythro-3-Methylmalate <=> 2-Oxobutanoate. 2-Oxobutanoate + CO2 + NADH + H+ <=> D-erythro-3-Methylmalate + NAD+ (R00994, EC 1.1.1.85). Catalysed by 3-isopropylmalate dehydrogenase: leuB.

Dissimilatory nitrate reduction, nitrate => ammonia (module M00530, partly present):
1. Nitrate <=> Nitrite. Nitrite + Acceptor + H2O <=> Nitrate + Reduced acceptor (R00798, EC 1.7.99.-). Catalysed by nitrate reductase (cytochrome): CO695_09680; nitrate reductase (cytochrome), electron transfer subunit: napB (CO695_09695). Alternatively: 2 Ferrocytochrome + Nitrate <=> 2 Ferricytochrome + Nitrite + H2O (R03071, EC 1.9.6.1). Catalysed by nitrate reductase (cytochrome): CO695_09680.
2. Nitrite <=> Ammonia. Ammonia + 2 H2O + 6 Ferricytochrome c <=> Nitrite + 6 Ferrocytochrome c + 6 H+ (R05712, EC 1.7.2.2). Catalysed by nitrite reductase (cytochrome c-552): nrfA (CO695_09665).

Cysteine biosynthesis, methionine => cysteine (module M00609, partly present):
1. L-Methionine <=> S-Adenosyl-L-methionine. Orthophosphate + Diphosphate + S-Adenosyl-L-methionine <=> ATP + L-Methionine + H2O (R00177, EC 2.5.1.6). Catalysed by S-adenosylmethionine synthetase: metK (CO695_09850).
2. S-Adenosyl-L-methionine <=> S-Adenosyl-L-homocysteine. Reaction R10404. No gene is listed for this step.
3. S-Adenosyl-L-homocysteine <=> S-Ribosyl-L-homocysteine. S-Adenosyl-L-homocysteine + H2O <=> S-Ribosyl-L-homocysteine + Adenine (R00194, EC 3.2.2.9). Catalysed by adenosylhomocysteine nucleosidase: CO695_09270.
4. S-Ribosyl-L-homocysteine <=> L-Homocysteine. S-Ribosyl-L-homocysteine <=> (S)-4,5-Dihydroxypentane-2,3-dione + L-Homocysteine (R01291, EC 4.4.1.21). Catalysed by S-ribosylhomocysteine lyase: CO695_00250.
5. L-Homocysteine <=> L-Cystathionine. Reaction R10305. No gene is listed for this step.
6. L-Cystathionine <=> L-Cysteine. Reaction R01001. No gene is listed for this step.

Thiamine salvage pathway, HMP/HET => TMP (module M00899, partly present):
1. 5-(2-Hydroxyethyl)-4-methylthiazole <=> 4-Methyl-5-(2-phosphooxyethyl)thiazole. Reaction R04448. No gene is listed for this step.
2. New starting compound: 4-Amino-5-hydroxymethyl-2-methylpyrimidine <=> 4-Amino-2-methyl-5-(phosphooxymethyl)pyrimidine. ATP + 4-Amino-5-hydroxymethyl-2-methylpyrimidine <=> ADP + 4-Amino-2-methyl-5-(phosphooxymethyl)pyrimidine (R03471, EC 2.7.1.49). Catalysed by hydroxymethylpyrimidine/phosphomethylpyrimidine kinase: thiD.
3. 4-Amino-2-methyl-5-(phosphooxymethyl)pyrimidine <=> 4-Amino-5-hydroxymethyl-2-methylpyrimidine diphosphate. Reaction R04509 (thiD), as in step 7 of module M00127.
4. 4-Amino-5-hydroxymethyl-2-methylpyrimidine diphosphate + 4-Methyl-5-(2-phosphooxyethyl)thiazole <=> Thiamin monophosphate. 4-Amino-5-hydroxymethyl-2-methylpyrimidine diphosphate + 4-Methyl-5-(2-phosphooxyethyl)thiazole <=> Diphosphate + Thiamin monophosphate (R03223, EC 2.5.1.3). Catalysed by thiamine-phosphate pyrophosphorylase: CO695_02880.

Polyamine biosynthesis, arginine => agmatine => putrescine => spermidine (module M00133, partly present):
1. L-Arginine <=> Agmatine. L-Arginine <=> Agmatine + CO2 (R00566, EC 4.1.1.19). Catalysed by arginine decarboxylase: CO695_03065; arginine decarboxylase: CO695_09855.
2. Agmatine <=> Putrescine. Agmatine + H2O <=> Putrescine + Urea (R01157, EC 3.5.3.11). Catalysed by agmatinase: speB (CO695_09860).
3. New starting compound: S-Adenosyl-L-methionine <=> S-Adenosylmethioninamine. Reaction R00178. No gene is listed for this step.
4. S-Adenosylmethioninamine + Putrescine <=> Spermidine. Reaction R01920. No gene is listed for this step.

Galactose degradation, Leloir pathway, galactose => alpha-D-glucose-1P (module M00632, partly present):
1. D-Galactose <=> alpha-D-Galactose (R10619, EC 5.1.3.3). Catalysed by aldose 1-epimerase: CO695_10295.
2. alpha-D-Galactose <=> alpha-D-Galactose 1-phosphate. Reaction R01092. No gene is listed for this step.
3. alpha-D-Galactose 1-phosphate + UDP-glucose <=> UDP-alpha-D-galactose + D-Glucose 1-phosphate. Reaction R00955. No gene is listed for this step.
4. UDP-alpha-D-galactose <=> UDP-glucose. UDP-glucose <=> UDP-alpha-D-galactose (R00291, EC 5.1.3.2). Catalysed by UDP-glucose 4-epimerase: galE (CO695_05005).

Glycogen degradation, glycogen => glucose-6P (module M00855, partly present):
1. Starch <=> D-Glucose 1-phosphate. Starch + Orthophosphate <=> Amylose + D-Glucose 1-phosphate (R02111, EC 2.4.1.1). Catalysed by glycogen phosphorylase: CO695_06670; glycogen debranching enzyme: glgX (CO695_06685).
2. D-Glucose 1-phosphate <=> D-Glucose 6-phosphate (R08639, EC 5.4.2.2). Catalysed by phosphoglucomutase: CO695_17430.

Hydroxyproline degradation, trans-4-hydroxy-L-proline => 2-oxoglutarate (module M00948, partly present):
1. Hydroxyproline <=> cis-4-Hydroxy-D-proline (R03296, EC 5.1.1.8). Catalysed by 4-hydroxyproline epimerase: CO695_15355.
2. cis-4-Hydroxy-D-proline <=> 1-Pyrroline-4-hydroxy-2-carboxylate. cis-4-Hydroxy-D-proline + Acceptor <=> 1-Pyrroline-4-hydroxy-2-carboxylate + Reduced acceptor (R11428, EC 1.5.99.-). Catalysed by D-hydroxyproline dehydrogenase: CO695_15350.
3. 1-Pyrroline-4-hydroxy-2-carboxylate <=> 2,5-Dioxopentanoate. Reaction R02280. No gene is listed for this step.
4. 2,5-Dioxopentanoate <=> 2-Oxoglutarate. Reaction R00264. No gene is listed for this step.

Guanine ribonucleotide degradation, GMP => Urate (module M00959, partly present):
1. GMP <=> Guanosine. GMP + H2O <=> Guanosine + Orthophosphate (R01227, EC 3.1.3.5). Catalysed by 5'-nucleotidase: CO695_12670; 5'/3'-nucleotidase: CO695_08955; 5'-nucleotidase / UDP-sugar diphosphatase: ushA.
2. Guanosine <=> Guanine. Guanosine + Orthophosphate <=> Guanine + alpha-D-Ribose 1-phosphate (R02147, EC 2.4.2.1). Catalysed by purine-nucleoside phosphorylase: CO695_04800; purine-nucleoside phosphorylase: deoD; purine-nucleoside/S-methyl-5'-thioadenosine phosphorylase / adenosine deaminase: CO695_00175.
3. Guanine <=> Xanthine. Reaction R01676. No gene is listed for this step.
4. Xanthine <=> Urate. Reaction R02103 or R02107. No gene is listed for this step.

GDP-DDmanHep biosynthesis, sedoheptulose-7P => GDP-DDmanHep (module M01028, partly present):
1. Sedoheptulose 7-phosphate <=> D-glycero-alpha-D-manno-Heptose 7-phosphate (R09769, EC 5.3.1.28). Catalysed by D-sedoheptulose 7-phosphate isomerase: gmhA.
2. D-glycero-alpha-D-manno-Heptose 7-phosphate <=> D-glycero-alpha-D-manno-Heptose 1,7-bisphosphate. Reaction R09770. No gene is listed for this step.
3. D-glycero-alpha-D-manno-Heptose 1,7-bisphosphate <=> D-glycero-alpha-D-manno-Heptose 1-phosphate. D-glycero-alpha-D-manno-Heptose 1,7-bisphosphate + H2O <=> D-glycero-alpha-D-manno-Heptose 1-phosphate + Orthophosphate (R09771, EC 3.1.3.83). Catalysed by D-glycero-D-manno-heptose 1,7-bisphosphate phosphatase: CO695_08825.
4. D-glycero-alpha-D-manno-Heptose 1-phosphate <=> GDP-D-glycero-alpha-D-manno-heptose. Reaction R09772. No gene is listed for this step.

Further reactions:
* 3-Oxopropanoate <=> 3-Hydroxypropanoate. 3-Hydroxypropanoate + NADP+ <=> 3-Oxopropanoate + NADPH + H+ (R09289, EC 1.1.1.-). Catalysed by 3-hydroxy acid dehydrogenase / malonic semialdehyde reductase: CO695_14495.
* 3-Hydroxypropionyl-CoA <=> Propenoyl-CoA. 3-Hydroxypropionyl-CoA <=> Propenoyl-CoA + H2O (R03045, EC 4.2.1.17). Catalysed by enoyl-CoA hydratase: CO695_03790; 3-hydroxyacyl-CoA dehydrogenase / enoyl-CoA hydratase / 3-hydroxybutyryl-CoA epimerase: CO695_11510; 3-hydroxyacyl-CoA dehydrogenase / enoyl-CoA hydratase / 3-hydroxybutyryl-CoA epimerase / enoyl-CoA isomerase: CO695_01990.
* Propenoyl-CoA <=> Propanoyl-CoA. Propanoyl-CoA + NADP+ <=> Propenoyl-CoA + NADPH + H+ (R00919, EC 1.3.1.-). Catalysed by acrylyl-CoA reductase (NADPH): CO695_07465.
* Propanoyl-CoA <=> (S)-Methylmalonyl-CoA. ATP + Propanoyl-CoA + HCO3- <=> ADP + Orthophosphate + (S)-Methylmalonyl-CoA (R01859, EC 6.4.1.3). Catalysed by acetyl-CoA/propionyl-CoA/long-chain acyl-CoA carboxylase, biotin carboxylase, biotin carboxyl carrier protein: CO695_12255.
* Acetaldehyde <=> Acetyl-CoA. Acetaldehyde + CoA + NAD+ <=> Acetyl-CoA + NADH + H+ (R00228, EC 1.2.1.10). Catalysed by acetaldehyde dehydrogenase (acetylating): CO695_06840; acetaldehyde dehydrogenase / alcohol dehydrogenase: CO695_14160.
* 3-Oxo-OPC8-CoA <=> OPC6-CoA. OPC6-CoA + Acetyl-CoA <=> CoA + 3-Oxo-OPC8-CoA (R07891, EC 2.3.1.16). Catalysed by acetyl-CoA acyltransferase: CO695_01995, fadI.
* 3-Oxo-OPC6-CoA <=> OPC4-CoA. OPC4-CoA + Acetyl-CoA <=> CoA + 3-Oxo-OPC6-CoA (R07895, EC 2.3.1.16). Catalysed by acetyl-CoA acyltransferase: CO695_01995, fadI.
* 3-Oxo-OPC4-CoA <=> (+)-7-Isojasmonic acid CoA. (+)-7-Isojasmonic acid CoA + Acetyl-CoA <=> CoA + 3-Oxo-OPC4-CoA (R07899, EC 2.3.1.16). Catalysed by acetyl-CoA acyltransferase: CO695_01995, fadI.
* 2-Oxoglutarate <=> L-Glutamate. L-Glutamate + NADP+ + H2O <=> 2-Oxoglutarate + Ammonia + NADPH + H+ (R00248, EC 1.4.1.13, 1.4.1.4). Catalysed by glutamate dehydrogenase (NADP+): CO695_04245; glutamate synthase (NADPH) small chain: CO695_07665.
* 5'-Methylthioadenosine <=> 5-Methylthio-D-ribose. 5'-Methylthioadenosine + H2O <=> Adenine + 5-Methylthio-D-ribose (R01401, EC 3.2.2.9). Catalysed by adenosylhomocysteine nucleosidase: CO695_09270.
* 5'-Methylthioadenosine <=> S-Methyl-5-thio-D-ribose 1-phosphate. 5'-Methylthioadenosine + Orthophosphate <=> Adenine + S-Methyl-5-thio-D-ribose 1-phosphate (R01402, EC 2.4.2.28). Catalysed by purine-nucleoside/S-methyl-5'-thioadenosine phosphorylase / adenosine deaminase: CO695_00175.
* 4-Methylthio-2-oxobutanoic acid <=> L-Methionine. 4-Methylthio-2-oxobutanoic acid + L-Glutamate <=> L-Methionine + 2-Oxoglutarate (R07396, EC 2.6.1.57). Catalysed by aromatic-amino-acid transaminase: CO695_02170.
* trans-Anhydromevalonate 5-phosphate <=> Isopentenyl phosphate. trans-Anhydromevalonate 5-phosphate <=> Isopentenyl phosphate + CO2 (R12895, EC 4.1.1.126). Catalysed by flavin prenyltransferase: CO695_11695.
* 5-Oxopentanoate <=> Glutarate. 5-Oxopentanoate + NAD+ + H2O <=> Glutarate + NADH + H+ (R02401, EC 1.2.1.20). Catalysed by succinate-semialdehyde dehydrogenase / glutarate-semialdehyde dehydrogenase: gabD.
* L-Lysine <=> D-Lysine (R00460, EC 5.1.1.10). Catalysed by amino-acid racemase: CO695_15615; amino-acid racemase: CO695_13850.
* (R)-2-Hydroxyglutarate <=> 2-Oxoglutarate (R13036, EC 1.1.-.-). Catalysed by (R)-2-hydroxyglutarate dehydrogenase: CO695_15930.
* Hydroxypyruvate <=> D-Glycerate. D-Glycerate + NAD+ <=> Hydroxypyruvate + NADH + H+ (R01388, EC 1.1.1.81). Catalysed by glyoxylate/hydroxypyruvate reductase: CO695_15325.
* D-Glycerate <=> 2-Phospho-D-glycerate. D-Glycerate + ATP <=> 2-Phospho-D-glycerate + ADP (R08572, EC 2.7.1.165). Catalysed by glycerate 2-kinase: CO695_06995.
* 2-Phosphoglycolate <=> Glycolate. 2-Phosphoglycolate + H2O <=> Glycolate + Orthophosphate (R01334, EC 3.1.3.18). Catalysed by phosphoglycolate phosphatase: CO695_04350.
* Hydroxypyruvate <=> D-Glycerate. D-Glycerate + NADP+ <=> Hydroxypyruvate + NADPH + H+ (R01392, EC 1.1.1.79, 1.1.1.81). Catalysed by glyoxylate/hydroxypyruvate reductase: CO695_15325.
* Uridine <=> alpha-D-Ribose 1-phosphate. Uridine + Orthophosphate <=> Uracil + alpha-D-Ribose 1-phosphate (R01876, EC 2.4.2.3). Catalysed by uridine phosphorylase: CO695_02065.
* Cob(II)yrinate a,c diamide <=> Adenosyl cobyrinate a,c diamide. 2 ATP + 2 Cob(II)yrinate a,c diamide + [Reduced NADPH---hemoprotein reductase] <=> 2 Triphosphate + 2 Adenosyl cobyrinate a,c diamide + [Oxidized NADPH---hemoprotein reductase] (R12184, EC 2.5.1.17). Catalysed by cob(I)alamin adenosyltransferase: cobO (CO695_14295).
* Coproporphyrin III <=> Fe-coproporphyrin III. Fe-coproporphyrin III + 2 H+ <=> Coproporphyrin III + Fe2+ (R11329, EC 4.99.1.9). Catalysed by protoporphyrin/coproporphyrin ferrochelatase: CO695_09390.
* L-Leucine <=> 4-Methyl-2-oxopentanoate. L-Leucine + 2-Oxoglutarate <=> 4-Methyl-2-oxopentanoate + L-Glutamate (R01090, EC 2.6.1.42). Catalysed by branched-chain amino acid aminotransferase: CO695_05665.
* D-Fructose 6-phosphate <=> D-Mannose 6-phosphate. D-Mannose 6-phosphate <=> D-Fructose 6-phosphate (R00772, EC 5.3.1.8). Catalysed by mannose-6-phosphate isomerase: CO695_14450.
* L-Galactose <=> L-Galactono-1,4-lactone. L-Galactose + NAD+ <=> L-Galactono-1,4-lactone + NADH + H+ (R07675, EC 1.1.1.122). Catalysed by D-threo-aldose 1-dehydrogenase: CO695_17085.
* Oxaloacetate <=> L-Aspartate. L-Aspartate + 2-Oxoglutarate <=> Oxaloacetate + L-Glutamate (R00355, EC 2.6.1.1). Catalysed by aspartate aminotransferase: CO695_17305.
* Pyruvate <=> L-Alanine. L-Alanine + 2-Oxoglutarate <=> Pyruvate + L-Glutamate (R00258, EC 2.6.1.2). Catalysed by alanine-synthesizing transaminase: CO695_11765.
* N-Acetyl-L-citrulline <=> L-Citrulline. N-Acetyl-L-citrulline + H2O <=> Acetate + L-Citrulline (R09107, EC 3.5.1.16). Catalysed by acetylornithine deacetylase: CO695_05255.
* Anthraniloyl-CoA <=> 2-Methylquinolin-4-ol. Anthraniloyl-CoA + 2 Malonyl-CoA <=> 2-Methylquinolin-4-ol + 3 CO2 + 3 CoA (R12049, EC 2.3.1.-). Catalysed by acyl carrier protein: CO695_03850, CO695_12605.
* Indoleglycerol phosphate <=> Indole. Indoleglycerol phosphate <=> Indole + D-Glyceraldehyde 3-phosphate (R02340, EC 4.2.1.20). Catalysed by tryptophan synthase alpha chain: CO695_14245; tryptophan synthase beta chain: trpB.
* L-2-Amino-6-oxoheptanedioate <=> meso-2,6-Diaminoheptanedioate. meso-2,6-Diaminoheptanedioate + NADP+ + H2O <=> L-2-Amino-6-oxoheptanedioate + Ammonia + NADPH + H+ (R02755, EC 1.4.1.16). Catalysed by diaminopimelate dehydrogenase: CO695_09150.
* Acetate <=> Acetyl-CoA. ATP + Acetate + CoA <=> AMP + Diphosphate + Acetyl-CoA (R00235, EC 6.2.1.1). Catalysed by acetyl-CoA synthetase: acs (CO695_04385).
* CO2 <=> Formate. CO2 + Hydrogen <=> Formate (R12754, EC 1.17.98.5). Catalysed by formate dehydrogenase (hydrogenase) / hydrogen-dependent carbon dioxide reductase: CO695_06635.
* 5,10-Methylenetetrahydrofolate <=> 5-Methyltetrahydrofolate. 5-Methyltetrahydrofolate + NAD+ <=> 5,10-Methylenetetrahydrofolate + NADH + H+ (R07168, EC 1.5.1.54). Catalysed by methylenetetrahydrofolate reductase (NADH): metF (CO695_05250).
* Thiamin monophosphate <=> Thiamine. Thiamin monophosphate + H2O <=> Thiamine + Orthophosphate (R02135, EC 3.1.3.1, 3.1.3.100). Catalysed by alkaline phosphatase: CO695_01880; ribosome biogenesis GTPase / thiamine phosphate phosphatase: CO695_05955.
* 3-Ureidopropionate <=> beta-Alanine. 3-Ureidopropionate + H2O <=> beta-Alanine + CO2 + Ammonia (R00905, EC 3.5.1.6). Catalysed by beta-ureidopropionase: CO695_04600.
* (R)-3-Ureidoisobutyrate <=> (R)-3-Amino-2-methylpropanoate. (R)-3-Ureidoisobutyrate + H2O <=> (R)-3-Amino-2-methylpropanoate + CO2 + Ammonia (R04666, EC 3.5.1.6). Catalysed by beta-ureidopropionase: CO695_04600.
* Isocitrate <=> Glyoxylate. Isocitrate <=> Succinate + Glyoxylate (R00479, EC 4.1.3.1). Catalysed by isocitrate/methylisocitrate lyase: CO695_02770.
* Urate <=> 5-Hydroxyisourate. Urate + NADH + H+ + Oxygen <=> 5-Hydroxyisourate + NAD+ + H2O (R09514, EC 1.14.13.113). Catalysed by FAD-dependent urate hydroxylase: CO695_11430.
* Maleic acid <=> Fumarate (R01087, EC 5.2.1.1). Catalysed by maleate isomerase: CO695_02375.
* L-Threonine <=> 2-Oxobutanoate. L-Threonine <=> 2-Oxobutanoate + Ammonia (R00996, EC 4.3.1.19). Catalysed by threonine dehydratase: ilvA (CO695_05675).
* 7,8-Dihydroneopterin 3'-triphosphate <=> 6-Pyruvoyltetrahydropterin. 7,8-Dihydroneopterin 3'-triphosphate <=> 6-Pyruvoyltetrahydropterin + Triphosphate (R04286, EC 4.2.3.12). Catalysed by 6-pyruvoyltetrahydropterin/6-carboxytetrahydropterin synthase: queD.
* Ammonia <=> L-Glutamine. ATP + L-Glutamate + Ammonia <=> ADP + Orthophosphate + L-Glutamine (R00253, EC 6.3.1.2). Catalysed by glutamine synthetase: glnA (CO695_03410).
* Very-long-chain acyl-CoA <=> Very-long-chain alpha-carboxyacyl-CoA. ATP + Very-long-chain acyl-CoA + HCO3- <=> ADP + Orthophosphate + Very-long-chain alpha-carboxyacyl-CoA (R13256, EC 6.4.1.-). Catalysed by acetyl-CoA/propionyl-CoA/long-chain acyl-CoA carboxylase, biotin carboxylase, biotin carboxyl carrier protein: CO695_12255.
* (2R)-3-Sulfolactate <=> 3-Sulfopyruvate. (2R)-3-Sulfolactate + NAD+ <=> 3-Sulfopyruvate + NADH + H+ (R07136, EC 1.1.1.37). Catalysed by malate dehydrogenase: CO695_06180.
* O-Phospho-L-homoserine <=> L-Threonine. O-Phospho-L-homoserine + H2O <=> L-Threonine + Orthophosphate (R01466, EC 4.2.3.1). Catalysed by threonine synthase: CO695_01650.
* Reduced FMN <=> FMN. Reduced FMN + NAD+ <=> FMN + NADH + H+ (R05705, EC 1.5.1.36, 1.5.1.41). Catalysed by flavin reductase (NADH): hpaC (CO695_00800); NAD(P)H-flavin reductase: CO695_02000.
* L-Serine <=> Pyruvate. L-Serine <=> Pyruvate + Ammonia (R00220, EC 4.3.1.17, 4.3.1.19). Catalysed by L-serine dehydratase: CO695_13900, CO695_17945; threonine dehydratase: ilvA.
* 8-Amino-7-(carboxyamino)nonanoate <=> Dethiobiotin. 8-Amino-7-(carboxyamino)nonanoate + ATP <=> Dethiobiotin + ADP + Orthophosphate (R12934, EC 6.3.3.3). Catalysed by dethiobiotin synthetase: bioD.
* Decaprenol phosphate + UDP-N-acetyl-D-glucosamine <=> GlcNAc-pyrophosphoryldecaprenol. UDP-N-acetyl-D-glucosamine + Decaprenol phosphate <=> UMP + GlcNAc-pyrophosphoryldecaprenol (R12075, EC 2.7.8.35). Catalysed by UDP-GlcNAc:undecaprenyl-phosphate/decaprenyl-phosphate GlcNAc-1-phosphate transferase: CO695_05715.
* S-Adenosyl-L-methionine <=> S-Adenosyl-L-homocysteine. S-Adenosyl-L-methionine + DNA cytosine <=> S-Adenosyl-L-homocysteine + 5-Methylcytosine in DNA (R04858, EC 2.1.1.37). Catalysed by DNA (cytosine-5)-methyltransferase 1: CO695_06545.
* 1D-myo-Inositol 3-phosphate <=> myo-Inositol. 1D-myo-Inositol 3-phosphate + H2O <=> myo-Inositol + Orthophosphate (R01187, EC 3.1.3.25). Catalysed by myo-inositol-1(or 4)-monophosphatase: CO695_11155.
